Tryptophan metabolism in an organism or community that the file does not name
Subsystem of SRR9221938.asm1 (Gibbons-Lab/2021_microbiome_course_data), a genome-scale metabolic model of an organism or community that the file does not name. It holds 4 reactions and 4 genes.
The model file names no subsystems; reactions are grouped by the subsystem or pathway that their identifiers have in BiGG, VMH, KEGG or MetaCyc, so a group may be only a fragment of its pathway.

reaction | equation | compartment | EC | gene rule | PMID
L-Tryptophan decarboxy-lyase | H+ + L-Tryptophan => CO2 + Tryptamine cytosol | cytosol | 4.1.1.28 | - | -
Tryptamine:oxygen oxidoreductase(deaminating)(flavin-containing) | H2O + O2 + Tryptamine cytosol => Hydrogen peroxide + Indole 3 acetaldehyde + Ammonium | cytosol | 1.4.3.21, 1.4.3.22, 1.4.3.4, 1.4.3.5, 1.4.3.6, 1.5.3.17 | k141_128_14 | -
Aldehyde dehydrogenase (indole-3-acetaldehyde, NAD) | H2O + Indole 3 acetaldehyde + Nicotinamide adenine dinucleotide => 2 H+ + Indole 3 acetate + Nicotinamide adenine dinucleotide - reduced | cytosol | 1.2.1.3 | k141_24_8 | -
Tryptophan transaminase | 2-Oxoglutarate + L-Tryptophan <=> L-Glutamate + Indolepyruvate | cytosol | 2.6.1.27 | k141_167_121 or k141_176_33 | -

Genes: k141_24_8, k141_167_121, k141_176_33, k141_128_14